Exchange and demand reactions in Streptococcus pyogenes M1 GAS
Subsystem of Streptococcus pyogenes M1 GAS SEED model (ModelSEED/ProjectNotebooks), a genome-scale metabolic model of Streptococcus pyogenes M1 GAS. It holds 101 reactions.

Boundary reactions, extracellular, both ways: BIOT; Riboflavin; L-Methionine S-oxide; Urea; Uridine; Deoxyinosine; Thiamin; Na+; met-L-ala-L; L-Isoleucine; meso-2,6-Diaminopimelate; Thymidine; Deoxycytidine; Maltose; Ca2+; H2O; ala-L-glu-L; D-Glucose; Deoxyuridine; gly-asp-L; Gly-Cys; gly-pro-L; L-Lactate; L-Methionine; Sulfate; D-Fructose; Ursin; Cytidine; Amylotriose; Gly-Phe; Acetoacetate; Uracil; Ferrichrome; Sucrose; Ornithine; L-Valine; Phosphate; Gly-Tyr; Nitrite; Glycerol; L-Tryptophan; XAN; D-Methionine; Fe2+; Mn2+; Gly-Met; Mg; D-Mannose; ala-L-Thr-L; ocdca; H+; Zn2+; (R)-3-Hydroxybutanoate; L-Cysteine; Gly-Leu; Co2+; Gly-Gln; Deoxyadenosine; L-Leucine; L-Proline; Ala-Leu; Nicotinamide ribonucleotide; ARSENOBETAINE; O2; Cu2+; Glycine; Cd2+; D-Lactate; L-Arginine; Butyrate; CO2; Hg2+; L-alanylglycine; Butyro-betaine; K+; L-methionine R-oxide; Ala-His; crotonobetaine; LACT; Spermidine; BET; Cl-; CELB; ala-L-asp-L; Salicin; Adenosine; gly-glu-L; TRHL; Deoxyguanosine; L-Malate; Maltohexaose; gly-asn-L; fe3; L-Arabinose; Putrescine; Inosine; L-Glutamine; Pb; Cys-Gly; Ala-Gln.
Boundary reactions, cytosol, both ways: Biomass.